One subsystem of FNED7-bin-3 (celawson87/reverseEcology), a genome-scale metabolic model of an organism or community that the file does not name: 8 reactions and 2 genes.
The model file names no subsystems; reactions are grouped by the subsystem or pathway that their identifiers have in BiGG, VMH, KEGG or MetaCyc, so a group may be only a fragment of its pathway.

reaction | equation | compartment | EC | gene rule | PMID
hydroxycinnamoyl CoA anthocyanidin 3 5 diglucoside 5 O glucoside 6 O hydroxycinnamoyltransferase | 4-Coumaroyl-CoA + Pelargonin <-> CoA + Pelargonidin 3-O-beta-D-glucoside 5-O-(6-coumaroyl-beta-D-glucoside) | cytosol | 2.3.1.153 | FNED7-bin-3_CDS_3800 | -
hydroxycinnamoyl CoA anthocyanidin 3 5 diglucoside 5 O glucoside 6 O hydroxycinnamoyltransferase | Caffeoyl-CoA + Cyanin <-> CoA + Cyanidin 3-glucoside 5-caffeoylglucoside | cytosol | 2.3.1.153 | FNED7-bin-3_CDS_3800 | -
hydroxycinnamoyl CoA anthocyanidin 3 5 diglucoside 5 O glucoside 6 O hydroxycinnamoyltransferase | Caffeoyl-CoA + Delphin <-> CoA + Delphinidin 3-glucoside 5-caffoyl-glucoside | cytosol | 2.3.1.153 | FNED7-bin-3_CDS_3800 | -
UDP-glucose:cyanidin 3-O-rutinoside 5-O-beta-D-glucosyltransferase | UDP-glucose + Cyanidin 3-O-rutinoside <-> UDP + Cyanidin 3-O-rutinoside 5-O-beta-D-glucoside | cytosol | 2.4.1.116 | FNED7-bin-3_CDS_3152 | -
hydroxycinnamoyl CoA anthocyanidin 3 5 diglucoside 5 O glucoside 6 O hydroxycinnamoyltransferase | 4-Coumaroyl-CoA + Delphin <-> CoA + Delphinidin 3-O-beta-D-glucoside 5-O-(6-coumaroyl-beta-D-glucoside) | cytosol | 2.3.1.153 | FNED7-bin-3_CDS_3800 | -
UDP glucose pelargonidin 3 O rutinoside 5 O beta D glucosyltransferase | UDP-glucose + Pelargonidin 3-O-rutinoside <-> UDP + Pelargonidin 3-rutinoside-5-glucopyranoside | cytosol | 2.4.1.116 | FNED7-bin-3_CDS_3152 | -
hydroxycinnamoyl CoA anthocyanidin 3 5 diglucoside 5 O glucoside 6 O hydroxycinnamoyltransferase | Caffeoyl-CoA + Pelargonin <-> CoA + Pelargonidin 3-glucoside 5-caffeoylglucoside | cytosol | 2.3.1.153 | FNED7-bin-3_CDS_3800 | -
hydroxycinnamoyl CoA anthocyanidin 3 5 diglucoside 5 O glucoside 6 O hydroxycinnamoyltransferase | 4-Coumaroyl-CoA + Cyanin <-> CoA + Cyanidin 3-O-beta-D-glucoside 5-O-(6-coumaroyl-beta-D-glucoside) | cytosol | 2.3.1.153 | FNED7-bin-3_CDS_3800 | -

Subsystem: Anthocyanin biosynthesis